Galactose metabolism - Corynebacterium diphtheriae HC01
KEGG pathway cdt00052
Organism: Corynebacterium diphtheriae HC01 (Prokaryotes > Bacteria > Actinomycetota > Corynebacterium)
Derived from the reference map by orthology, which does not show that the pathway is active here.
Class: Metabolism > Carbohydrate metabolism

## Galactose degradation, Leloir pathway, galactose => alpha-D-glucose-1P (module M00632, complete in this genome)
(1) D-Galactose <=> alpha-D-Galactose (R10619, EC 5.1.3.3). Catalysed by aldose 1-epimerase: CDHC01_0920.
(2) alpha-D-Galactose => alpha-D-Galactose 1-phosphate. ATP + alpha-D-Galactose <=> ADP + alpha-D-Galactose 1-phosphate (R01092, EC 2.7.1.6). Catalysed by galactokinase: galK (CDHC01_0924), CDHC01_1610.
(3) alpha-D-Galactose 1-phosphate + UDP-glucose <=> UDP-alpha-D-galactose + D-Glucose 1-phosphate. UDP-glucose + alpha-D-Galactose 1-phosphate <=> D-Glucose 1-phosphate + UDP-alpha-D-galactose (R00955, EC 2.7.7.12). Catalysed by UDPglucose--hexose-1-phosphate uridylyltransferase: galT (CDHC01_0923).
(4) UDP-alpha-D-galactose <=> UDP-glucose. UDP-glucose <=> UDP-alpha-D-galactose (R00291, EC 5.1.3.2). Catalysed by UDP-glucose 4-epimerase: galE (CDHC01_1359).

## Further reactions
  UDP-alpha-D-galactose <=> UDP-alpha-D-galactofuranose (R00505, EC 5.4.99.9). Catalysed by UDP-galactopyranose mutase: glf (CDHC01_2093).
  D-Tagatose 6-phosphate <=> D-Tagatose 1,6-bisphosphate. D-Tagatose 6-phosphate + ATP <=> D-Tagatose 1,6-bisphosphate + ADP (R03236, EC 2.7.1.11). Catalysed by ATP-dependent phosphofructokinase / diphosphate-dependent phosphofructokinase: pfkA (CDHC01_0998).
  alpha-D-Glucose <=> alpha-D-Glucose 6-phosphate. ATP + alpha-D-Glucose <=> ADP + alpha-D-Glucose 6-phosphate (R01786, EC 2.7.1.2). Catalysed by glucokinase: CDHC01_0456, glk (CDHC01_1556).
  Sucrose => D-Glucose + D-Fructose. Sucrose + H2O <=> D-Fructose + D-Glucose (R00801, EC 3.2.1.20, 3.2.1.26). Catalysed by alpha-glucosidase: CDHC01_0470; beta-fructofuranosidase: CDHC01_0897.
  Raffinose => Melibiose. Raffinose + H2O <=> Melibiose + D-Fructose (R02410, EC 3.2.1.26). Catalysed by beta-fructofuranosidase: CDHC01_0897.
  Stachyose => D-Gal alpha 1->6D-Gal alpha 1->6D-Glucose. Stachyose + H2O <=> D-Gal alpha 1->6D-Gal alpha 1->6D-Glucose + D-Fructose (R03635, EC 3.2.1.26). Catalysed by beta-fructofuranosidase: CDHC01_0897.
  D-Glucose 1-phosphate <=> UDP-glucose. UTP + D-Glucose 1-phosphate <=> Diphosphate + UDP-glucose (R00289, EC 2.7.7.9). Catalysed by UTP--glucose-1-phosphate uridylyltransferase: galU (CDHC01_0775).
  D-Glucose 1-phosphate <=> alpha-D-Glucose 6-phosphate (R00959, EC 5.4.2.2). Catalysed by phosphoglucomutase: pgm (CDHC01_1793).

## Modules complete in this genome
  Galactose degradation, Leloir pathway, galactose => alpha-D-glucose-1P (M00632)
  UDP-Gal biosynthesis, Gal => UDP-Gal (M00554)
  UDP-Galf biosynthesis, UDP-Glc => UDP-Galf (M01004)
